Clostridium_innocuum_HFG2 (aitorres2/Analysis-of-Metabolic-Interactions-in-a-Synthetic-Consortium-Including-Butyrogenic-Gut-Microbes): choline biosynthesis III
Organism: [Clostridium] innocuum
6 reactions and 1 gene.

reaction | equation | compartment | EC | gene rule | PMID
CTP:choline-phosphate cytidylyltransferase | CTP + Phosphocholine <-> PPi + CDPcholine | cytosol | 2.7.7.15 | contig_9_81063_80227 | -
CDP-choline:1,2-diacyl-sn-glycerol cholinephosphotransferase | CDPcholine + 1,2-Diacyl-sn-glycerol -> H+ + CMP + Lecithin | cytosol | 2.7.8.2, 2.7.8.16 | - | -
CDP-choline:1-alkyl-2-acetylglycerol cholinephosphotransferase | CDPcholine + 1-Alkyl-2-acetyl-sn-glycerol <-> H+ + CMP + 2-Acetyl-1-alkyl-sn-glycero-3-phosphocholine | cytosol | 2.7.8.2, 2.7.8.16 | - | -
rxn07266 | CDPcholine + 1-Alkyl-2-acylglycerol <-> H+ + CMP + 1-Radyl-2-acyl-sn-glycero-3-phosphocholine | cytosol | 2.7.8.2, 2.7.8.16 | - | -
CTP:choline-phosphate cytidylyltransferase | CTP + 2-Trimethylaminoethylphosphonate <-> PPi + CMP-2-trimethylaminoethylphosphonate | cytosol | 2.7.7.15 | contig_9_81063_80227 | -
CMP-N-trimethyl-2-aminoethylphosphonate:1,2-diacylglycerol cholinephosphotransferase | CMP-2-trimethylaminoethylphosphonate + 1,2-Diacyl-sn-glycerol <-> H+ + CMP + Diacylglyceryl-2-trimethylaminoethylphosphonate | cytosol | 2.7.8.2, 2.7.8.16 | - | -